One subsystem of BiGGr 562_33462, a genome-scale metabolic model of Escherichia coli (genome 562.33462): 24 reactions and 24 genes.
The model file names no subsystems; reactions are grouped by the subsystem or pathway that their identifiers have in BiGG, VMH, KEGG or MetaCyc, so a group may be only a fragment of its pathway.

1. 3-deoxy-D-arabino-heptulosonate 7-phosphate synthetase, EC 2.5.1.54
   D-erythrose 4-phosphate(2-) + water + phosphonatoenolpyruvate → 7-phospho-2-dehydro-3-deoxy-D-arabino-heptonate + hydrogenphosphate  (cytosol)
   Genes: BJEAFBPL_03649 or BJEAFBPL_01576 or BJEAFBPL_02594

2. 3-dehydroquinate synthase, EC 4.2.3.4
   7-phospho-2-dehydro-3-deoxy-D-arabino-heptonate → 3-dehydroquinate + hydrogenphosphate  (cytosol)
   Genes: BJEAFBPL_04477

3. 3-dehydroquinate dehydratase, irreversible, EC 4.2.1.10
   3-dehydroquinate → 3-dehydroshikimate + water  (cytosol)
   Genes: BJEAFBPL_02582

4. shikimate dehydrogenase, EC 1.1.1.25, 1.1.1.282
   3-dehydroshikimate + hydron + NADPH(4-) ⇌ NADP(3-) + shikimate  (cytosol)
   Genes: BJEAFBPL_04369 or BJEAFBPL_02581

5. Quinate dehydrogenase (NADP)
   NADP(3-) + (-)-quinic acid → 3-dehydroquinate + 2 hydron + NADPH(4-)  (cytosol)
   Genes: BJEAFBPL_02581

6. indole-3-glycerol-phosphate synthase, EC 4.1.1.48
   1-(2-carboxylatophenylamino)-1-deoxy-D-ribulose 5-phosphate(3-) + hydron → (1S,2R)-1-C-(indol-3-yl)glycerol 3-phosphate(2-) + carbon dioxide + water  (cytosol)
   Genes: BJEAFBPL_02165

7. tryptophan synthase (indoleglycerol phosphate), EC 4.1.2.8, 4.2.1.20
   (1S,2R)-1-C-(indol-3-yl)glycerol 3-phosphate(2-) → glyceraldehyde 3-phosphate(2-) + 3H-indole  (cytosol)
   Genes: BJEAFBPL_02163 and BJEAFBPL_02164

8. Tryptophanase (L-tryptophan), EC 4.1.99.1
   water + L-tryptophan zwitterion ⇌ 3H-indole + ammonium + pyruvate  (cytosol)
   Genes: BJEAFBPL_00129

9. tryptophan synthase (indole), EC 4.2.1.122, 4.2.1.20
   3H-indole + L-serine → water + L-tryptophan zwitterion  (cytosol)
   Genes: BJEAFBPL_02163 and BJEAFBPL_02164

10. tryptophan synthase (indoleglycerol phosphate), EC 4.2.1.20
   (1S,2R)-1-C-(indol-3-yl)glycerol 3-phosphate(2-) + L-serine → glyceraldehyde 3-phosphate(2-) + water + L-tryptophan zwitterion  (cytosol)
   Genes: BJEAFBPL_02163 and BJEAFBPL_02164

11. prephenate dehydratase, EC 4.2.1.51, 4.2.1.91
   hydron + prephenate(2-) → carbon dioxide + water + keto-phenylpyruvate  (cytosol)
   Genes: BJEAFBPL_03647

12. phenylalanine transaminase, EC 2.6.1.1, 2.6.1.5, 2.6.1.57
   2-oxoglutarate(2-) + L-phenylalanine zwitterion ⇌ L-glutamate(1-) + keto-phenylpyruvate  (cytosol)
   Genes: BJEAFBPL_00509 or BJEAFBPL_01832 or BJEAFBPL_00196

13. tyrosine transaminase, EC 2.6.1.1, 2.6.1.5, 2.6.1.57
   2-oxoglutarate(2-) + L-tyrosine ⇌ 3-(4-hydroxyphenyl)pyruvate + L-glutamate(1-)  (cytosol)
   Genes: BJEAFBPL_00509 or BJEAFBPL_01832 or BJEAFBPL_00196

14. shikimate kinase, EC 2.7.1.71
   ATP(4-) + shikimate → ADP(3-) + hydron + 3-phosphonatoshikimate(3-)  (cytosol)
   Genes: BJEAFBPL_04478 or BJEAFBPL_01238

15. 3-phosphoshikimate 1-carboxyvinyltransferase, EC 2.5.1.19
   phosphonatoenolpyruvate + 3-phosphonatoshikimate(3-) ⇌ 5-O-(1-carboxylatovinyl)-3-phosphonatoshikimate + hydrogenphosphate  (cytosol)
   Genes: BJEAFBPL_01812

16. chorismate synthase, EC 4.2.3.5
   5-O-(1-carboxylatovinyl)-3-phosphonatoshikimate → chorismate(2-) + hydrogenphosphate  (cytosol)
   Genes: BJEAFBPL_03321

17. anthranilate synthase, EC 4.1.3.27
   chorismate(2-) + L-glutamine → anthranilate + L-glutamate(1-) + hydron + pyruvate  (cytosol)
   Genes: BJEAFBPL_02166 and BJEAFBPL_02167

18. anthranilate phosphoribosyltransferase, EC 2.4.2.18
   anthranilate + 5-O-phosphonato-alpha-D-ribofuranosyl diphosphate(5-) → diphosphate(3-) + N-(5-phosphonato-beta-D-ribosyl)anthranilate  (cytosol)
   Genes: BJEAFBPL_02166

19. phosphoribosylanthranilate isomerase (irreversible), EC 5.3.1.24
   N-(5-phosphonato-beta-D-ribosyl)anthranilate → 1-(2-carboxylatophenylamino)-1-deoxy-D-ribulose 5-phosphate(3-)  (cytosol)
   Genes: BJEAFBPL_02165

20. acetyl-CoA:anthranilate acetyltransferase
   acetyl-CoA(4-) + anthranilate → N-acetylanthranilate + coenzyme A(4-)  (cytosol)
   Genes: BJEAFBPL_02336

21. chorismate mutase, EC 5.4.99.5
   chorismate(2-) → prephenate(2-)  (cytosol)
   Genes: BJEAFBPL_03647 or BJEAFBPL_03648

22. prephenate dehydrogenase, EC 1.3.1.12
   NAD(1-) + prephenate(2-) → 3-(4-hydroxyphenyl)pyruvate + carbon dioxide + NADH(2-)  (cytosol)
   Genes: BJEAFBPL_03648

23. phospho-L-tyrosine phosphatase (periplasmic)
   water + O(4)-phosphonatotyrosine(2-) → hydrogenphosphate + L-tyrosine  (periplasm)
   Genes: BJEAFBPL_00511

24. Quinate dehydrogenase, EC 1.1.1.24, 1.1.1.282
   NAD(1-) + (-)-quinic acid → 3-dehydroquinate + 2 hydron + NADH(2-)  (cytosol)
   Genes: BJEAFBPL_02581

Genes: BJEAFBPL_04369, BJEAFBPL_02581, BJEAFBPL_00129, BJEAFBPL_02163, BJEAFBPL_02164, BJEAFBPL_01812, BJEAFBPL_02166, BJEAFBPL_02167, BJEAFBPL_03647, BJEAFBPL_03648, BJEAFBPL_03321, BJEAFBPL_02165, BJEAFBPL_02582, BJEAFBPL_03649, BJEAFBPL_01576, BJEAFBPL_02594, BJEAFBPL_00509, BJEAFBPL_01832, BJEAFBPL_00196, BJEAFBPL_02336, BJEAFBPL_00511, BJEAFBPL_04478, BJEAFBPL_01238, BJEAFBPL_04477

Subsystem: Tyrosine, Tryptophan, and Phenylalanine Metabolism